Organism: Rattus norvegicus
Category: Metabolite Pathway / Metabolic
Propagated by homology from SMP0020302

Reactions among these elements
1. Dihydroxyacetone phosphate + NADH => Glycerol 3-phosphate + NAD; enzyme: Glycerol-3-phosphate dehydrogenase [NAD(+)], cytoplasmic
2. Tetracosanoyl-CoA   + Glycerol 3-phosphate => Coenzyme A + LysoPA(24:0/0:0); enzyme: Glycerol-3-phosphate acyltransferase (Gpat2)
3. LysoPA(24:0/0:0) + Oleoyl-CoA => Coenzyme A + PA(24:0/18:1(9Z)); enzyme: 1-Acyl-sn-glycerol-3-phosphate acyltransferase
4. PA(24:0/18:1(9Z)) + Water => DG(24:0/18:1(9Z)/0:0) + Phosphate; enzyme: Phosphatidate phosphatase
5. DG(24:0/18:1(9Z)/0:0) + Docosahexaenoyl-CoA => TG(24:0/18:1(9Z)/22:6(4Z,7Z,10Z,13Z,16Z,19Z)) + Coenzyme A; enzyme: Diacylglycerol O-acyltransferase

Proteins
Glycerol-3-phosphate dehydrogenase [NAD(+)], cytoplasmic (Gpd1, Q5I0F4)

Metabolites
Coenzyme A; DG(24:0/18:1(9Z)/0:0); Dihydroxyacetone phosphate; Docosahexaenoyl-CoA; Glycerol 3-phosphate; Hydrogen Ion; LysoPA(24:0/0:0); NAD; NADH; Oleoyl-CoA; PA(24:0/18:1(9Z)); Phosphate; Tetracosanoyl-CoA  ; TG(24:0/18:1(9Z)/22:6(4Z,7Z,10Z,13Z,16Z,19Z)); Water

Summary
A triglyceride (TG, triacylglycerol, TAG, or triacylglyceride) is an ester derived from glycerol and three fatty acids. Triglycerides are the main constituents of body fat in humans and other animals, as well as vegetable fat. They are also present in the blood to enable the bidirectional transference of adipose fat and blood glucose from the liver, and are a major component of human skin oils. (Wikipedia) De novo biosynthesis of triglycerides is also known as the phosphatidic acid pathway, and it is mainly associated with the liver and adipose tissue. All membrane-localized enzymes are coloured dark green in the image. First, dihydroxyacetone phosphate (or glycerone phosphate) from glycolysis is used by the cytosolic enzyme glycerol-3-phosphate dehydrogenase [NAD(+)] to synthesize sn-glycerol 3-phosphate. Second, the mitochondrial outer membrane enzyme glycerol-3-phosphate acyltransferase esterifies an acyl-group to the sn-1 position of sn-glycerol 3-phosphate to form 1-acyl-sn-glycerol 3-phosphate (lysophosphatidic acid or LPA). The next three steps are localized to the endoplasmic reticulum membrane. The enzyme 1-acyl-sn-glycerol-3-phosphate acyltransferase converts LPA into phosphatidic acid (1,2-diacyl-sn-glycerol 3-phosphate) by esterifying an acyl-group to the sn-2 position of the glycerol backbone. Next, magnesium-dependent phosphatidate phosphatase catalyzes the conversion of phosphatidic acid into diacylglycerol. Last, the enzyme diacylglycerol O-acyltransferase synthesizes triacylglycerol from diacylglycerol and a fatty acyl-CoA.

References
PMID 15057822, PMID 22673903

Pathway: De Novo Triacylglycerol Biosynthesis TG(24:0/18:1(9Z)/22:6(4Z,7Z,10Z,13Z,16Z,19Z)) (SMP0170119)